De Novo Triacylglycerol Biosynthesis TG(24:0/18:4(6Z,9Z,12Z,15Z)/18:2(9Z,12Z)) (SMP0020543, PW021418)

Organism: Homo sapiens
Category: Metabolite Pathway / Metabolic

Summary:
A triglyceride (TG, triacylglycerol, TAG, or triacylglyceride) is an ester derived from glycerol and three fatty acids. Triglycerides are the main constituents of body fat in humans and other animals, as well as vegetable fat. They are also present in the blood to enable the bidirectional transference of adipose fat and blood glucose from the liver, and are a major component of human skin oils. (Wikipedia) De novo biosynthesis of triglycerides is also known as the phosphatidic acid pathway, and it is mainly associated with the liver and adipose tissue. All membrane-localized enzymes are coloured dark green in the image. First, dihydroxyacetone phosphate (or glycerone phosphate) from glycolysis is used by the cytosolic enzyme glycerol-3-phosphate dehydrogenase [NAD(+)] to synthesize sn-glycerol 3-phosphate. Second, the mitochondrial outer membrane enzyme glycerol-3-phosphate acyltransferase esterifies an acyl-group to the sn-1 position of sn-glycerol 3-phosphate to form 1-acyl-sn-glycerol 3-phosphate (lysophosphatidic acid or LPA). The next three steps are localized to the endoplasmic reticulum membrane. The enzyme 1-acyl-sn-glycerol-3-phosphate acyltransferase converts LPA into phosphatidic acid (1,2-diacyl-sn-glycerol 3-phosphate) by esterifying an acyl-group to the sn-2 position of the glycerol backbone. Next, magnesium-dependent phosphatidate phosphatase catalyzes the conversion of phosphatidic acid into diacylglycerol. Last, the enzyme diacylglycerol O-acyltransferase synthesizes triacylglycerol from diacylglycerol and a fatty acyl-CoA.

Steps:
1. NADH + Dihydroxyacetone phosphate + Hydrogen Ion => NAD + Glycerol 3-phosphate; catalysed by Glycerol-3-phosphate dehydrogenase [NAD(+)], cytoplasmic (GPD1)
2. Tetracosanoyl-CoA + Glycerol 3-phosphate => Coenzyme A + LPA(24:0/0:0); catalysed by Glycerol-3-phosphate acyltransferase 1, mitochondrial (GPAM)
3. LPA(24:0/0:0) + Stearidonoyl-CoA => Coenzyme A + PA(24:0/18:4(6Z,9Z,12Z,15Z)); catalysed by 1-acyl-sn-glycerol-3-phosphate acyltransferase alpha (AGPAT1)
4. Water + PA(24:0/18:4(6Z,9Z,12Z,15Z)) => DG(24:0/18:4(6Z,9Z,12Z,15Z)/0:0) + Phosphate; catalysed by Phosphatidate phosphatase LPIN1 (LPIN1)
5. Linoleoyl-CoA + DG(24:0/18:4(6Z,9Z,12Z,15Z)/0:0) => Coenzyme A + TG(24:0/18:4(6Z,9Z,12Z,15Z)/18:2(9Z,12Z)); catalysed by Diacylglycerol O-acyltransferase 1 (DGAT1)

Linked pathways:
Glycolysis via Dihydroxyacetone phosphate

Proteins:
Glycerol-3-phosphate acyltransferase 1, mitochondrial (GPAM, Q9HCL2); Glycerol-3-phosphate dehydrogenase [NAD(+)], cytoplasmic (GPD1, P21695); 1-acyl-sn-glycerol-3-phosphate acyltransferase alpha (AGPAT1, Q99943); Diacylglycerol O-acyltransferase 1 (DGAT1, O75907); Phosphatidate phosphatase LPIN1 (LPIN1, Q14693)

Metabolites:
Coenzyme A; DG(24:0/18:4(6Z,9Z,12Z,15Z)/0:0); Dihydroxyacetone phosphate; Glycerol 3-phosphate; Hydrogen Ion; LPA(24:0/0:0); Linoleoyl-CoA; NAD; NADH; PA(24:0/18:4(6Z,9Z,12Z,15Z)); Phosphate; Stearidonoyl-CoA; TG(24:0/18:4(6Z,9Z,12Z,15Z)/18:2(9Z,12Z)); Tetracosanoyl-CoA; Water

References:
PMID 18238778, PMID 21873652, PMID 16214399, PMID 8944226, PMID 24549054, PMID 7772607, PMID 14702039, PMID 17974005